Aromatic Acid Breakdown in Halomonas elongata
Subsystem of Halomonas_elongata_Model (EnuhBlaise/Halomonas-elongata-Genome-Scale-Model), a genome-scale metabolic model of Halomonas elongata. It holds 3 reactions and 5 genes.
The model file names no subsystems; reactions are grouped by the subsystem or pathway that their identifiers have in BiGG, VMH, KEGG or MetaCyc, so a group may be only a fragment of its pathway.

reaction | equation | compartment | EC | gene rule | PMID
HPA permease | H+ [periplasm] + 3 Hydroxyphenylacetic acid [periplasm] -> H+ [cytosol] + 3 Hydroxyphenylacetic acid [cytosol] | several | - | fig_6666666_879901_peg_3533 | -
HPA monooxygenase | H+ + NADH + O2 + 3 Hydroxyphenylacetic acid -> H2O + NAD+ + 3-4-Dihydroxyphenylacetate | cytosol | 1.14.14.9 | fig_6666666_879901_peg_3047 and fig_6666666_879901_peg_3191 | -
Phenylacetic acid transport via outer membrane porin | Phenylacetic acid [extracellular space] <-> Phenylacetic acid [periplasm] | several | - | fig_6666666_879901_peg_1602 or fig_6666666_879901_peg_2962 | -

Genes: fig_6666666_879901_peg_3533, fig_6666666_879901_peg_3047, fig_6666666_879901_peg_3191, fig_6666666_879901_peg_1602, fig_6666666_879901_peg_2962